One subsystem of Streptococcus_danieliae_DSM22233.comb (thh32/MiMiC2), a genome-scale metabolic model of Streptococcus danieliae: 11 reactions and 1 gene.
The model file names no subsystems; reactions are grouped by the subsystem or pathway that their identifiers have in BiGG, VMH, KEGG or MetaCyc, so a group may be only a fragment of its pathway.

1. Adenosine:phosphate alpha-D-ribosyltransferase, EC 2.4.2.1
   Phosphate + Adenosine ⇌ Adenine + Ribose 1-phosphate  (cytosol)
   Genes: NODE_324_length_1300_cov_1.309894_917_210
   KEGG R01561; MetaNetX MNXR103343

2. Deoxyadenosine:orthophosphate ribosyltransferase, EC 2.4.2.1
   Phosphate + Deoxyadenosine ⇌ Adenine + deoxyribose-1-phosphate  (cytosol)
   Genes: NODE_324_length_1300_cov_1.309894_917_210
   KEGG R02557; MetaNetX MNXR103344

3. Deoxyguanosine:orthophosphate ribosyltransferase, EC 2.4.2.1
   Phosphate + Deoxyguanosine ⇌ Guanine + deoxyribose-1-phosphate  (cytosol)
   Genes: NODE_324_length_1300_cov_1.309894_917_210
   KEGG R01969; MetaNetX MNXR103346

4. guanosine:phosphate alpha-D-ribosyltransferase, EC 2.4.2.1
   Phosphate + Guanosine ⇌ Guanine + Ribose 1-phosphate  (cytosol)
   Genes: NODE_324_length_1300_cov_1.309894_917_210
   KEGG R02147; MetaNetX MNXR103345

5. inosine:phosphate alpha-D-ribosyltransferase, EC 2.4.2.1
   Phosphate + Inosine ⇌ Ribose 1-phosphate + HYXN  (cytosol)
   Genes: NODE_324_length_1300_cov_1.309894_917_210
   KEGG R01863; MetaNetX MNXR103347

6. Deoxyinosine:orthophosphate ribosyltransferase, EC 2.4.2.1
   Phosphate + Deoxyinosine ⇌ HYXN + deoxyribose-1-phosphate  (cytosol)
   Genes: NODE_324_length_1300_cov_1.309894_917_210
   KEGG R02748; MetaNetX MNXR103348

7. deoxyuridine:orthophosphate 2-deoxy-D-ribosyltransferase, EC 2.4.2.1
   Phosphate + Deoxyuridine ⇌ deoxyribose-1-phosphate + Uracil  (cytosol)
   Genes: NODE_324_length_1300_cov_1.309894_917_210
   KEGG R02484; MetaNetX MNXR97818

8. purine-nucleoside:phosphate ribosyltransferase, EC 2.4.2.1
   Phosphate + Nebularine ⇌ Ribose 1-phosphate + Purine  (cytosol)
   Genes: NODE_324_length_1300_cov_1.309894_917_210
   KEGG R08368; MetaNetX MNXR103350

9. N-Ribosylnicotinamide:orthophosphate ribosyltransferase, EC 2.4.2.1
   Phosphate + N-Ribosylnicotinamide → H+ + Ribose 1-phosphate + Nicotinamide  (cytosol)
   Genes: NODE_324_length_1300_cov_1.309894_917_210
   KEGG R02294; MetaNetX MNXR103048

10. Nicotinate D-ribonucleoside:orthophosphate ribosyltransferase, EC 2.4.2.1
   Phosphate + Nicotinate D-ribonucleoside → H+ + Ribose 1-phosphate + Niacin  (cytosol)
   Genes: NODE_324_length_1300_cov_1.309894_917_210
   KEGG R02295; MetaNetX MNXR102011

11. Xanthosine:orthophosphate ribosyltransferase, EC 2.4.2.1
   Phosphate + Xanthosine → Ribose 1-phosphate + XAN  (cytosol)
   Genes: NODE_324_length_1300_cov_1.309894_917_210
   KEGG R02297; MetaNetX MNXR103349

Subsystem: purine ribonucleosides degradation